Path2Models BMID000000142348: Isoquinoline alkaloid biosynthesis
Organism: Bordetella parapertussis (strain Bpp5)
2 reactions and 7 genes.
The model assigns no subsystems; reactions are grouped by the KEGG pathway of their KEGG reaction, so a group may be only a fragment of its pathway. Arrows are two-way because the pipeline did not curate directions.

reaction | equation | compartment | EC | gene rule | PMID
MNXR32524_i: L-tyrosine:2-oxoglutarate aminotransferase | 2-oxoglutarate + L-tyrosine zwitterion ⇌ 3-(4-hydroxyphenyl)pyruvate + L-glutamate | intracellular | 2.6.1.1, 2.6.1.5, 2.6.1.57, 2.6.1.9 | BN117_3058 or BN117_3133 or BN117_3743 or BN117_2923 or BN117_4401 or BN117_2150 or BN117_3694 | -
MNXR14134_i: L-Tyrosine:oxygen oxidoreductase (deaminating) | H(+) + H2O + dioxygen + L-tyrosine zwitterion ⇌ H(+) + NH4(+) + 3-(4-hydroxyphenyl)pyruvate + hydrogen peroxide | intracellular | 1.4.3.2 | BN117_2150 or BN117_2923 or BN117_3058 or BN117_3133 or BN117_3694 or BN117_3743 or BN117_4401 | -

Genes: BN117_3058, BN117_3133, BN117_3743, BN117_2923, BN117_4401, BN117_2150, BN117_3694